A KEGG organism pathway
Organism: Micromonospora sp. SH-82 (Prokaryotes > Bacteria > Actinomycetota > Micromonospora)
Derived from the reference map by orthology, which does not show that the pathway is active here.
Only part of this genome's gene assignments is listed here.

[Genes]
ligA (WHN02_10285): DNA ligase (NAD+) [K01972; EC 6.5.1.2]
dnaE (WHN02_13600): DNA polymerase III subunit alpha [K02337; EC 2.7.7.7]
dnaN (WHN02_04740): DNA polymerase III subunit beta [K02338; EC 2.7.7.7]
WHN02_20280: 3'-5' exonuclease [K02342; EC 2.7.7.7]
xseA (WHN02_08860): exodeoxyribonuclease VII large subunit [K03601; EC 3.1.11.6]
WHN02_00715: ATP-dependent DNA helicase UvrD2 [K03657; EC 5.6.2.4]
pcrA (WHN02_01090): DNA helicase PcrA [K03657; EC 5.6.2.4]

This pathway is Mismatch repair - Micromonospora sp. SH-82.
KEGG pathway micn03430
Class: Genetic Information Processing > Replication and repair
